PlantCoreMetabolism v1.3.0 (cropsinsilico/ODE_FBA_Photosynthesis2021): citrullinebiosynthesis
Organism: an organism or community that the file does not name
6 reactions and 7 genes.

1. ARGINASE-RXN:Arginase, EC 3.5.3.1
   L-Arginine + H2O -> L-ORNITHINE + Urea  (mitochondrion)
   Genes: Glyma.17G131300 or Glyma.01G140200

2. ORNITHINE-GLU-AMINOTRANSFORASE-RXN:Ornithine--oxo-acid aminotransferase, EC 2.6.1.13
   2-KETOGLUTARATE + L-ORNITHINE <-> L GLUTAMATE GAMMA SEMIALDEHYDE + L-Glutamate  (mitochondrion)

3. SPONTPRO-RXN:NIL
   L GLUTAMATE GAMMA SEMIALDEHYDE <-> H2O + L-DELTA-PYRROLINE_5-CARBOXYLATE + H+  (mitochondrion)

4. ORNCARBAMTRANSFER-RXN:Ornithine carbamoyltransferase, EC 2.1.3.3
   L-ORNITHINE + CARBAMOYL-P <-> H+ + L-CITRULLINE + Pi  (plastid)
   Genes: Glyma.04G030500 or Glyma.06G030600

5. GLUTKIN-RXN:Glutamate 5-kinase, EC 2.7.2.11
   0.35 aATP + L-Glutamate + 0.65 ATP -> 0.09 aL-GLUTAMATE-5-P_c + 0.91 L-GLUTAMATE-5-P + 0.5 aADP + 0.5 ADP + 0.76 H+  (cytoplasm)
   Genes: Glyma.18G188000 or Glyma.14G110800 or Glyma.03G069400

6. SPONTPRO-RXN:NIL
   L-GLUTAMATE-GAMMA-SEMIALDEHYDE_c <-> L-DELTA1-PYRROLINE-5-CARBOXYLATE_c + H2O  (cytoplasm)